378_genome (pavan-kumar-s/community_modelling): glucosinolate biosynthesis from homomethionine
Organism: an organism or community that the file does not name
7 reactions and 4 genes.

1. L-Cysteine hydrogen-sulfide-lyase (deaminating; pyruvate-forming) (rxn00566_c0), EC 4.4.1.13, 4.4.1.6, 4.4.1.8
   H2O + L-Cysteine → Pyruvate + H+ + NH3 + H2S  (cytosol)
   Genes: NODE_1_736699_737850 or NODE_1_2209541_2210692 or NODE_2_184841_186058 or NODE_3_247853_249067

2. L-Cystine L-Cysteine-lyase (deaminating) (rxn01735_c0), EC 4.4.1.13, 4.4.1.6, 4.4.1.8
   H2O + L-Cystine ⇌ Pyruvate + NH3 + Thiocysteine  (cytosol)
   Genes: NODE_1_736699_737850 or NODE_1_2209541_2210692 or NODE_2_184841_186058 or NODE_3_247853_249067

3. Cystathionine L-homocysteine-lyase (deaminating) (rxn00950_c0), EC 4.4.1.13, 4.4.1.6, 4.4.1.8
   H2O + Cystathionine → Pyruvate + NH3 + Homocysteine  (cytosol)
   Genes: NODE_1_736699_737850 or NODE_1_2209541_2210692 or NODE_2_184841_186058 or NODE_3_247853_249067

4. Selenocystathionine L-homocysteine-lyase (deaminating) (rxn03379_c0), EC 4.4.1.13, 4.4.1.6, 4.4.1.8
   H2O + Selenocystathionine → Pyruvate + NH3 + Selenohomocysteine  (cytosol)
   Genes: NODE_1_736699_737850 or NODE_1_2209541_2210692 or NODE_2_184841_186058 or NODE_3_247853_249067

5. S-Alkyl-L-cysteine alkylthiol-lyase (deaminating) (rxn06282_c0), EC 4.4.1.13, 4.4.1.6, 4.4.1.8
   H+ + H2O + S-Alkyl-L-cysteine → Pyruvate + NH3 + Alkyl thiol  (cytosol)
   Genes: NODE_1_736699_737850 or NODE_1_2209541_2210692 or NODE_2_184841_186058 or NODE_3_247853_249067

6. RS-CH2-CH(NH3+)COO- thiol-lyase (deaminating) (rxn06404_c0), EC 4.4.1.13, 4.4.1.6, 4.4.1.8
   H+ + H2O + S-Aryl-L-cysteine → Pyruvate + NH3 + RSH  (cytosol)
   Genes: NODE_1_736699_737850 or NODE_1_2209541_2210692 or NODE_2_184841_186058 or NODE_3_247853_249067

7. L-cystathionine L-homocysteine-lyase (deaminating; pyruvate-forming) (rxn15166_c0), EC 4.4.1.13, 4.4.1.6, 4.4.1.8
   H2O + (2R)-2-azaniumyl-4-{[(2R)-2-azaniumyl-2-carboxylatoethyl]sulfanyl}butanoate → Pyruvate + NH3 + Homocysteine  (cytosol)
   Genes: NODE_1_736699_737850 or NODE_1_2209541_2210692 or NODE_2_184841_186058 or NODE_3_247853_249067